Terpenoid backbone biosynthesis in Lacticaseibacillus rhamnosus
Subsystem of Lactobacillus rhamnosus strain Lrh28 (Tjmoutinho/Lactobacillus), a genome-scale metabolic model of Lacticaseibacillus rhamnosus. It holds 9 reactions and 10 genes.
The model file names no subsystems; reactions are grouped by the subsystem or pathway that their identifiers have in BiGG, VMH, KEGG or MetaCyc, so a group may be only a fragment of its pathway.

1. ATP:(R)-mevalonate 5-phosphotransferase, EC 2.7.1.36
   ATP + Mevalonic acid ⇌ ADP + H+ + 5-phosphomevalonate  (cytosol)
   Genes: 47715_._158_._peg_._717

2. ATP:(R)-5-phosphomevalonate phosphotransferase, EC 2.7.4.2
   ATP + H+ + 5-phosphomevalonate ⇌ ADP + 5-diphosphomevalonate  (cytosol)
   Genes: 47715_._158_._peg_._2437

3. ATP:(R)-5-diphosphomevalonate carboxy-lyase (adding ATP; isopentenyl-diphosphate-forming), EC 4.1.1.33
   ATP + 5-diphosphomevalonate → ADP + Phosphate + CO2 + Isopentenyldiphosphate  (cytosol)
   Genes: 47715_._158_._peg_._716

4. trans,trans-Farnesyl-diphosphate:isopentenyl-diphosphate farnesyltranstransferase, EC 2.5.1.29
   Isopentenyldiphosphate + Farnesyldiphosphate → PPi + H+ + Geranylgeranyl diphosphate  (cytosol)
   Genes: (47715_._158_._peg_._1038 or 47715_._158_._peg_._1780) or 47715_._158_._peg_._1781

5. Isopentenyl-diphosphate delta3-delta2-isomerase, EC 5.3.3.2
   Isopentenyldiphosphate ⇌ DMAPP  (cytosol)
   Genes: 47715_._158_._peg_._715

6. Dimethylallyl-diphosphate:isopentenyl-diphosphate, EC 2.5.1.1
   Isopentenyldiphosphate + DMAPP → PPi + H+ + Geranyldiphosphate  (cytosol)
   Genes: 47715_._158_._peg_._1646

7. Geranyl-diphosphate:isopentenyl-diphosphate geranyltrans-transferase, EC 2.5.1.10
   Isopentenyldiphosphate + Geranyldiphosphate → PPi + H+ + Farnesyldiphosphate  (cytosol)
   Genes: 47715_._158_._peg_._1646 or 47715_._158_._peg_._1646

8. Undecaprenyl diphosphate synthase, EC 2.5.1.31
   8 Isopentenyldiphosphate + Farnesyldiphosphate ⇌ 8 PPi + 8 H+ + Bactoprenyl diphosphate  (cytosol)
   Genes: 47715_._158_._peg_._2288

9. (R)-Mevalonate:NAD+ oxidoreductase (CoA-acetylating), EC 1.1.1.88
   2 NAD + CoA + Mevalonic acid ⇌ 2 NADH + 2 H+ + HMG-CoA  (cytosol)
   Genes: 47715_._158_._peg_._568

Genes: 47715_._158_._peg_._1038, 47715_._158_._peg_._1780, 47715_._158_._peg_._1781, 47715_._158_._peg_._715, 47715_._158_._peg_._716, 47715_._158_._peg_._717, 47715_._158_._peg_._568, 47715_._158_._peg_._1646, 47715_._158_._peg_._2437, 47715_._158_._peg_._2288